Eicosanoid metabolism in Homo sapiens
Subsystem of ecModel_batch (SysBioChalmers/EnzymeConstrained_humanModels), a genome-scale metabolic model of Homo sapiens. It holds 108 reactions and 20 genes.

- arachidonate [cytosol] + H+ [cytosol] + NADPH [cytosol] + 2 O2 [cytosol] + 5.2659e-08 prot_P35354 [extracellular] → H2O [cytosol] + NADP+ [cytosol] + prostaglandin H2 [cytosol]. (No1), encoded by PTGS2.
- arachidonate [endoplasmic reticulum] + H+ [endoplasmic reticulum] + NADPH [endoplasmic reticulum] + 2 O2 [endoplasmic reticulum] + 5.2659e-08 prot_P35354 [extracellular] → H2O [endoplasmic reticulum] + NADP+ [endoplasmic reticulum] + prostaglandin H2 [endoplasmic reticulum]. (No1), encoded by PTGS2.
- prostaglandin H2 [endoplasmic reticulum] + 0.00010522 prot_P41222 [extracellular] → prostaglandin D2 [endoplasmic reticulum]. (reversible) (No1), encoded by PTGDS.
- prostaglandin D2 [endoplasmic reticulum] + 0.00010522 prot_P41222 [extracellular] → prostaglandin H2 [endoplasmic reticulum]. (No1), encoded by PTGDS.
- prostaglandin H2 → pmet_HMR_8560_REV in the endoplasmic reticulum. (reversible) (arm), encoded by PTGES3 or PTGES2 or PTGES.
- 5.5556e-06 prot_Q15185 [extracellular] + pmet_HMR_8560_REV [endoplasmic reticulum] → prostaglandin E2 [endoplasmic reticulum]. (reversible) (No1), encoded by PTGES3.
- prostaglandin E2 → pmet_HMR_8560 in the endoplasmic reticulum. (arm), encoded by PTGES3 or PTGES2 or PTGES.
- 3.7037e-06 prot_Q15185 [extracellular] + pmet_HMR_8560 [endoplasmic reticulum] → prostaglandin H2 [endoplasmic reticulum]. (No1), encoded by PTGES3.
- 3.7037e-06 prot_Q9H7Z7 [extracellular] + pmet_HMR_8560 [endoplasmic reticulum] → prostaglandin H2 [endoplasmic reticulum]. (No2), encoded by PTGES2.
- 3.7037e-06 prot_O14684 [extracellular] + pmet_HMR_8560 [endoplasmic reticulum] → prostaglandin H2 [endoplasmic reticulum]. (No3), encoded by PTGES.
- 5.5556e-06 prot_Q9H7Z7 [extracellular] + pmet_HMR_8560_REV [endoplasmic reticulum] → prostaglandin E2 [endoplasmic reticulum]. (reversible) (No2), encoded by PTGES2.
- 5.5556e-06 prot_O14684 [extracellular] + pmet_HMR_8560_REV [endoplasmic reticulum] → prostaglandin E2 [endoplasmic reticulum]. (reversible) (No3), encoded by PTGES.
- O2 + omega-COOH-dinor-LTE4-CoA → pmet_RE3580X in the peroxisome. Acyl Coenzyme A Oxidase (arm), encoded by ACAA1 or ACOX3 or ACOX1 or ACOX2.
- 1.8769e-05 prot_P09110 [extracellular] + pmet_RE3580X [peroxisome] → 18-COOH-(16E)-dinor-LTE5-CoA [peroxisome] + H2O2 [peroxisome]. Acyl Coenzyme A Oxidase (No1), encoded by ACAA1.
- 12.8601 prot_O15254 [extracellular] + pmet_RE3580X [peroxisome] → 18-COOH-(16E)-dinor-LTE5-CoA [peroxisome] + H2O2 [peroxisome]. Acyl Coenzyme A Oxidase (No2), encoded by ACOX3.
- 12.8601 prot_Q15067 [extracellular] + pmet_RE3580X [peroxisome] → 18-COOH-(16E)-dinor-LTE5-CoA [peroxisome] + H2O2 [peroxisome]. Acyl Coenzyme A Oxidase (No3), encoded by ACOX1.
- 6.797e-06 prot_Q99424 [extracellular] + pmet_RE3580X [peroxisome] → 18-COOH-(16E)-dinor-LTE5-CoA [peroxisome] + H2O2 [peroxisome]. Acyl Coenzyme A Oxidase (No4), encoded by ACOX2.
- H2O + leukotriene C4 → glycine + leukotriene F4 in the cytosol. HMR_8547, no gene assigned.
- glycine + leukotriene F4 → H2O + leukotriene C4 in the cytosol. (reversible), no gene assigned.
- glycine + leukotriene E4 → H2O + LTD4 in the cytosol. (reversible), no gene assigned.
- H2O + LTD4 → glycine + leukotriene E4 in the cytosol. HMR_8552, no gene assigned.
- H2O + thromboxane A2 → Thromboxane B2 in the cytosol. Formation of Thromboxane B2, no gene assigned.
- NAD+ + Thromboxane B2 → 11-dehydro-thromboxane B2 + H+ + NADH in the cytosol. NAD Dependent 11-Hydroxythromboxane B2 Dehydrogenase, no gene assigned.
- Thromboxane B2 → H2O + thromboxane A2 in the cytosol. Formation of Thromboxane B2 (reversible), no gene assigned.
- (13E)-11alpha-hydroxy-9,15-dioxoprost-13-enoate + H+ + NADPH → pmet_HMR_8546 in the cytosol. (arm), encoded by DHRS4 or CBR1 or CBR3.
- 1.5518e-06 prot_Q9BTZ2 [extracellular] + pmet_HMR_8546 [cytosol] → NADP+ [cytosol] + prostaglandin E1 [cytosol]. (No1), encoded by DHRS4.
- NADP+ + prostaglandin E1 → pmet_HMR_8546_REV in the cytosol. (reversible) (arm), encoded by DHRS4 or CBR1 or CBR3.
- 1.1431e-06 prot_Q9BTZ2 [extracellular] + pmet_HMR_8546_REV [cytosol] → (13E)-11alpha-hydroxy-9,15-dioxoprost-13-enoate [cytosol] + H+ [cytosol] + NADPH [cytosol]. (reversible) (No1), encoded by DHRS4.
- 1.1431e-06 prot_P16152 [extracellular] + pmet_HMR_8546_REV [cytosol] → (13E)-11alpha-hydroxy-9,15-dioxoprost-13-enoate [cytosol] + H+ [cytosol] + NADPH [cytosol]. (reversible) (No2), encoded by CBR1.
- 1.1431e-06 prot_O75828 [extracellular] + pmet_HMR_8546_REV [cytosol] → (13E)-11alpha-hydroxy-9,15-dioxoprost-13-enoate [cytosol] + H+ [cytosol] + NADPH [cytosol]. (reversible) (No3), encoded by CBR3.
- 1.5518e-06 prot_P16152 [extracellular] + pmet_HMR_8546 [cytosol] → NADP+ [cytosol] + prostaglandin E1 [cytosol]. (No2), encoded by CBR1.
- 1.5518e-06 prot_O75828 [extracellular] + pmet_HMR_8546 [cytosol] → NADP+ [cytosol] + prostaglandin E1 [cytosol]. (No3), encoded by CBR3.
- H2O + leukotriene C4 → pmet_HMR_8548 in the endoplasmic reticulum. (arm), encoded by GGT5 or GGT1 or GGT7.
- 2.4155e-07 prot_P36269 [extracellular] + pmet_HMR_8548 [endoplasmic reticulum] → glutamate [endoplasmic reticulum] + LTD4 [endoplasmic reticulum]. (No1), encoded by GGT5.
- glutamate + LTD4 → pmet_HMR_8548_REV in the endoplasmic reticulum. (reversible) (arm), encoded by GGT5 or GGT1 or GGT7.
- 2.4155e-07 prot_P36269 [extracellular] + pmet_HMR_8548_REV [endoplasmic reticulum] → H2O [endoplasmic reticulum] + leukotriene C4 [endoplasmic reticulum]. (reversible) (No1), encoded by GGT5.
- 2.4155e-07 prot_P19440 [extracellular] + pmet_HMR_8548_REV [endoplasmic reticulum] → H2O [endoplasmic reticulum] + leukotriene C4 [endoplasmic reticulum]. (reversible) (No2), encoded by GGT1.
- 2.4155e-07 prot_Q9UJ14 [extracellular] + pmet_HMR_8548_REV [endoplasmic reticulum] → H2O [endoplasmic reticulum] + leukotriene C4 [endoplasmic reticulum]. (reversible) (No3), encoded by GGT7.
- 2.4155e-07 prot_P19440 [extracellular] + pmet_HMR_8548 [endoplasmic reticulum] → glutamate [endoplasmic reticulum] + LTD4 [endoplasmic reticulum]. (No2), encoded by GGT1.
- 2.4155e-07 prot_Q9UJ14 [extracellular] + pmet_HMR_8548 [endoplasmic reticulum] → glutamate [endoplasmic reticulum] + LTD4 [endoplasmic reticulum]. (No3), encoded by GGT7.
- 6,7-dihydro-5-oxo-12-epi-LTB4 + ATP + CoA → pmet_RE3335M in the mitochondria. Long-Chain-Fatty-Acid- Coenzyme A Ligase (arm), encoded by ACSL4 or ACSL3 or ACSL1 or ACSL5.
- 0.0095785 prot_O60488 [extracellular] + pmet_RE3335M [mitochondria] → 5-oxo-12(R)-hydroxy-eicosa-(8E,10E,14Z)-trienoyl-CoA [mitochondria] + AMP [mitochondria] + PPi [mitochondria]. Long-Chain-Fatty-Acid- Coenzyme A Ligase (No1), encoded by ACSL4.
- 5-oxo-12(R)-hydroxy-eicosa-(8E,10E,14Z)-trienoyl-CoA + AMP + PPi → pmet_RE3335M_REV in the mitochondria. Long-Chain-Fatty-Acid- Coenzyme A Ligase (reversible) (arm), encoded by ACSL4 or ACSL3 or ACSL1 or ACSL5.
- 0.00023148 prot_O60488 [extracellular] + pmet_RE3335M_REV [mitochondria] → 6,7-dihydro-5-oxo-12-epi-LTB4 [mitochondria] + ATP [mitochondria] + CoA [mitochondria]. Long-Chain-Fatty-Acid- Coenzyme A Ligase (reversible) (No1), encoded by ACSL4.
- 0.00023148 prot_O95573 [extracellular] + pmet_RE3335M_REV [mitochondria] → 6,7-dihydro-5-oxo-12-epi-LTB4 [mitochondria] + ATP [mitochondria] + CoA [mitochondria]. Long-Chain-Fatty-Acid- Coenzyme A Ligase (reversible) (No2), encoded by ACSL3.
- 0.00023148 prot_P33121 [extracellular] + pmet_RE3335M_REV [mitochondria] → 6,7-dihydro-5-oxo-12-epi-LTB4 [mitochondria] + ATP [mitochondria] + CoA [mitochondria]. Long-Chain-Fatty-Acid- Coenzyme A Ligase (reversible) (No3), encoded by ACSL1.
- 0.00023148 prot_Q9ULC5 [extracellular] + pmet_RE3335M_REV [mitochondria] → 6,7-dihydro-5-oxo-12-epi-LTB4 [mitochondria] + ATP [mitochondria] + CoA [mitochondria]. Long-Chain-Fatty-Acid- Coenzyme A Ligase (reversible) (No4), encoded by ACSL5.
- 0.0095785 prot_O95573 [extracellular] + pmet_RE3335M [mitochondria] → 5-oxo-12(R)-hydroxy-eicosa-(8E,10E,14Z)-trienoyl-CoA [mitochondria] + AMP [mitochondria] + PPi [mitochondria]. Long-Chain-Fatty-Acid- Coenzyme A Ligase (No2), encoded by ACSL3.
- 0.0095785 prot_P33121 [extracellular] + pmet_RE3335M [mitochondria] → 5-oxo-12(R)-hydroxy-eicosa-(8E,10E,14Z)-trienoyl-CoA [mitochondria] + AMP [mitochondria] + PPi [mitochondria]. Long-Chain-Fatty-Acid- Coenzyme A Ligase (No3), encoded by ACSL1.
- 0.0095785 prot_Q9ULC5 [extracellular] + pmet_RE3335M [mitochondria] → 5-oxo-12(R)-hydroxy-eicosa-(8E,10E,14Z)-trienoyl-CoA [mitochondria] + AMP [mitochondria] + PPi [mitochondria]. Long-Chain-Fatty-Acid- Coenzyme A Ligase (No4), encoded by ACSL5.
- 6,7-dihydro-5-oxo-12-epi-LTB4 + ATP + CoA → pmet_RE3335R in the endoplasmic reticulum. Long-Chain-Fatty-Acid- Coenzyme A Ligase (arm), encoded by ACSL4 or ACSL3 or SLC27A2 or ACSL1 or ACSL5.
- 0.0095785 prot_O60488 [extracellular] + pmet_RE3335R [endoplasmic reticulum] → 5-oxo-12(R)-hydroxy-eicosa-(8E,10E,14Z)-trienoyl-CoA [endoplasmic reticulum] + AMP [endoplasmic reticulum] + PPi [endoplasmic reticulum]. Long-Chain-Fatty-Acid- Coenzyme A Ligase (No1), encoded by ACSL4.
- 5-oxo-12(R)-hydroxy-eicosa-(8E,10E,14Z)-trienoyl-CoA + AMP + PPi → pmet_RE3335R_REV in the endoplasmic reticulum. Long-Chain-Fatty-Acid- Coenzyme A Ligase (reversible) (arm), encoded by ACSL4 or ACSL3 or SLC27A2 or ACSL1 or ACSL5.
- 0.00023148 prot_O60488 [extracellular] + pmet_RE3335R_REV [endoplasmic reticulum] → 6,7-dihydro-5-oxo-12-epi-LTB4 [endoplasmic reticulum] + ATP [endoplasmic reticulum] + CoA [endoplasmic reticulum]. Long-Chain-Fatty-Acid- Coenzyme A Ligase (reversible) (No1), encoded by ACSL4.
- 0.00023148 prot_O95573 [extracellular] + pmet_RE3335R_REV [endoplasmic reticulum] → 6,7-dihydro-5-oxo-12-epi-LTB4 [endoplasmic reticulum] + ATP [endoplasmic reticulum] + CoA [endoplasmic reticulum]. Long-Chain-Fatty-Acid- Coenzyme A Ligase (reversible) (No2), encoded by ACSL3.
- 0.00023148 prot_O14975 [extracellular] + pmet_RE3335R_REV [endoplasmic reticulum] → 6,7-dihydro-5-oxo-12-epi-LTB4 [endoplasmic reticulum] + ATP [endoplasmic reticulum] + CoA [endoplasmic reticulum]. Long-Chain-Fatty-Acid- Coenzyme A Ligase (reversible) (No3), encoded by SLC27A2.
- 0.00023148 prot_P33121 [extracellular] + pmet_RE3335R_REV [endoplasmic reticulum] → 6,7-dihydro-5-oxo-12-epi-LTB4 [endoplasmic reticulum] + ATP [endoplasmic reticulum] + CoA [endoplasmic reticulum]. Long-Chain-Fatty-Acid- Coenzyme A Ligase (reversible) (No4), encoded by ACSL1.
- 0.00023148 prot_Q9ULC5 [extracellular] + pmet_RE3335R_REV [endoplasmic reticulum] → 6,7-dihydro-5-oxo-12-epi-LTB4 [endoplasmic reticulum] + ATP [endoplasmic reticulum] + CoA [endoplasmic reticulum]. Long-Chain-Fatty-Acid- Coenzyme A Ligase (reversible) (No5), encoded by ACSL5.
- 0.0095785 prot_O95573 [extracellular] + pmet_RE3335R [endoplasmic reticulum] → 5-oxo-12(R)-hydroxy-eicosa-(8E,10E,14Z)-trienoyl-CoA [endoplasmic reticulum] + AMP [endoplasmic reticulum] + PPi [endoplasmic reticulum]. Long-Chain-Fatty-Acid- Coenzyme A Ligase (No2), encoded by ACSL3.
- 0.0095785 prot_O14975 [extracellular] + pmet_RE3335R [endoplasmic reticulum] → 5-oxo-12(R)-hydroxy-eicosa-(8E,10E,14Z)-trienoyl-CoA [endoplasmic reticulum] + AMP [endoplasmic reticulum] + PPi [endoplasmic reticulum]. Long-Chain-Fatty-Acid- Coenzyme A Ligase (No3), encoded by SLC27A2.
- 0.0095785 prot_P33121 [extracellular] + pmet_RE3335R [endoplasmic reticulum] → 5-oxo-12(R)-hydroxy-eicosa-(8E,10E,14Z)-trienoyl-CoA [endoplasmic reticulum] + AMP [endoplasmic reticulum] + PPi [endoplasmic reticulum]. Long-Chain-Fatty-Acid- Coenzyme A Ligase (No4), encoded by ACSL1.
- 0.0095785 prot_Q9ULC5 [extracellular] + pmet_RE3335R [endoplasmic reticulum] → 5-oxo-12(R)-hydroxy-eicosa-(8E,10E,14Z)-trienoyl-CoA [endoplasmic reticulum] + AMP [endoplasmic reticulum] + PPi [endoplasmic reticulum]. Long-Chain-Fatty-Acid- Coenzyme A Ligase (No5), encoded by ACSL5.
- 6,7-dihydro-5-oxo-12-epi-LTB4 + ATP + CoA → pmet_RE3335X in the peroxisome. Long-Chain-Fatty-Acid- Coenzyme A Ligase (arm), encoded by ACSL4 or ACSL3 or SLC27A2 or ACSL1 or ACSL5.
- 0.0095785 prot_O60488 [extracellular] + pmet_RE3335X [peroxisome] → 5-oxo-12(R)-hydroxy-eicosa-(8E,10E,14Z)-trienoyl-CoA [peroxisome] + AMP [peroxisome] + PPi [peroxisome]. Long-Chain-Fatty-Acid- Coenzyme A Ligase (No1), encoded by ACSL4.
- 5-oxo-12(R)-hydroxy-eicosa-(8E,10E,14Z)-trienoyl-CoA + AMP + PPi → pmet_RE3335X_REV in the peroxisome. Long-Chain-Fatty-Acid- Coenzyme A Ligase (reversible) (arm), encoded by ACSL4 or ACSL3 or SLC27A2 or ACSL1 or ACSL5.
- 0.00023148 prot_O60488 [extracellular] + pmet_RE3335X_REV [peroxisome] → 6,7-dihydro-5-oxo-12-epi-LTB4 [peroxisome] + ATP [peroxisome] + CoA [peroxisome]. Long-Chain-Fatty-Acid- Coenzyme A Ligase (reversible) (No1), encoded by ACSL4.
- 0.00023148 prot_O95573 [extracellular] + pmet_RE3335X_REV [peroxisome] → 6,7-dihydro-5-oxo-12-epi-LTB4 [peroxisome] + ATP [peroxisome] + CoA [peroxisome]. Long-Chain-Fatty-Acid- Coenzyme A Ligase (reversible) (No2), encoded by ACSL3.
- 0.00023148 prot_O14975 [extracellular] + pmet_RE3335X_REV [peroxisome] → 6,7-dihydro-5-oxo-12-epi-LTB4 [peroxisome] + ATP [peroxisome] + CoA [peroxisome]. Long-Chain-Fatty-Acid- Coenzyme A Ligase (reversible) (No3), encoded by SLC27A2.
- 0.00023148 prot_P33121 [extracellular] + pmet_RE3335X_REV [peroxisome] → 6,7-dihydro-5-oxo-12-epi-LTB4 [peroxisome] + ATP [peroxisome] + CoA [peroxisome]. Long-Chain-Fatty-Acid- Coenzyme A Ligase (reversible) (No4), encoded by ACSL1.
- 0.00023148 prot_Q9ULC5 [extracellular] + pmet_RE3335X_REV [peroxisome] → 6,7-dihydro-5-oxo-12-epi-LTB4 [peroxisome] + ATP [peroxisome] + CoA [peroxisome]. Long-Chain-Fatty-Acid- Coenzyme A Ligase (reversible) (No5), encoded by ACSL5.
- 0.0095785 prot_O95573 [extracellular] + pmet_RE3335X [peroxisome] → 5-oxo-12(R)-hydroxy-eicosa-(8E,10E,14Z)-trienoyl-CoA [peroxisome] + AMP [peroxisome] + PPi [peroxisome]. Long-Chain-Fatty-Acid- Coenzyme A Ligase (No2), encoded by ACSL3.
- 0.0095785 prot_O14975 [extracellular] + pmet_RE3335X [peroxisome] → 5-oxo-12(R)-hydroxy-eicosa-(8E,10E,14Z)-trienoyl-CoA [peroxisome] + AMP [peroxisome] + PPi [peroxisome]. Long-Chain-Fatty-Acid- Coenzyme A Ligase (No3), encoded by SLC27A2.
- 0.0095785 prot_P33121 [extracellular] + pmet_RE3335X [peroxisome] → 5-oxo-12(R)-hydroxy-eicosa-(8E,10E,14Z)-trienoyl-CoA [peroxisome] + AMP [peroxisome] + PPi [peroxisome]. Long-Chain-Fatty-Acid- Coenzyme A Ligase (No4), encoded by ACSL1.
- 0.0095785 prot_Q9ULC5 [extracellular] + pmet_RE3335X [peroxisome] → 5-oxo-12(R)-hydroxy-eicosa-(8E,10E,14Z)-trienoyl-CoA [peroxisome] + AMP [peroxisome] + PPi [peroxisome]. Long-Chain-Fatty-Acid- Coenzyme A Ligase (No5), encoded by ACSL5.
- 10,11-dihydro-12-epi-LTB4 + ATP + CoA → pmet_RE3446M in the mitochondria. Long-Chain-Fatty-Acid- Coenzyme A Ligase (arm), encoded by ACSL4 or ACSL3 or ACSL1 or ACSL5.
- 0.0095785 prot_O60488 [extracellular] + pmet_RE3446M [mitochondria] → 10,11-dihydro-LTB4-CoA [mitochondria] + AMP [mitochondria] + PPi [mitochondria]. Long-Chain-Fatty-Acid- Coenzyme A Ligase (No1), encoded by ACSL4.
- 10,11-dihydro-LTB4-CoA + AMP + PPi → pmet_RE3446M_REV in the mitochondria. Long-Chain-Fatty-Acid- Coenzyme A Ligase (reversible) (arm), encoded by ACSL4 or ACSL3 or ACSL1 or ACSL5.
- 0.00023148 prot_O60488 [extracellular] + pmet_RE3446M_REV [mitochondria] → 10,11-dihydro-12-epi-LTB4 [mitochondria] + ATP [mitochondria] + CoA [mitochondria]. Long-Chain-Fatty-Acid- Coenzyme A Ligase (reversible) (No1), encoded by ACSL4.
- 0.00023148 prot_O95573 [extracellular] + pmet_RE3446M_REV [mitochondria] → 10,11-dihydro-12-epi-LTB4 [mitochondria] + ATP [mitochondria] + CoA [mitochondria]. Long-Chain-Fatty-Acid- Coenzyme A Ligase (reversible) (No2), encoded by ACSL3.
- 0.00023148 prot_P33121 [extracellular] + pmet_RE3446M_REV [mitochondria] → 10,11-dihydro-12-epi-LTB4 [mitochondria] + ATP [mitochondria] + CoA [mitochondria]. Long-Chain-Fatty-Acid- Coenzyme A Ligase (reversible) (No3), encoded by ACSL1.
- 0.00023148 prot_Q9ULC5 [extracellular] + pmet_RE3446M_REV [mitochondria] → 10,11-dihydro-12-epi-LTB4 [mitochondria] + ATP [mitochondria] + CoA [mitochondria]. Long-Chain-Fatty-Acid- Coenzyme A Ligase (reversible) (No4), encoded by ACSL5.
- 0.0095785 prot_O95573 [extracellular] + pmet_RE3446M [mitochondria] → 10,11-dihydro-LTB4-CoA [mitochondria] + AMP [mitochondria] + PPi [mitochondria]. Long-Chain-Fatty-Acid- Coenzyme A Ligase (No2), encoded by ACSL3.
- 0.0095785 prot_P33121 [extracellular] + pmet_RE3446M [mitochondria] → 10,11-dihydro-LTB4-CoA [mitochondria] + AMP [mitochondria] + PPi [mitochondria]. Long-Chain-Fatty-Acid- Coenzyme A Ligase (No3), encoded by ACSL1.
- 0.0095785 prot_Q9ULC5 [extracellular] + pmet_RE3446M [mitochondria] → 10,11-dihydro-LTB4-CoA [mitochondria] + AMP [mitochondria] + PPi [mitochondria]. Long-Chain-Fatty-Acid- Coenzyme A Ligase (No4), encoded by ACSL5.
- ATP + CoA + 10,11-dihydro-12-epi-LTB4 → pmet_RE3446R in the endoplasmic reticulum. Long-Chain-Fatty-Acid- Coenzyme A Ligase (arm), encoded by ACSL4 or ACSL3 or SLC27A2 or ACSL1 or ACSL5.
- 0.0095785 prot_O60488 [extracellular] + pmet_RE3446R [endoplasmic reticulum] → 10,11-dihydro-LTB4-CoA [endoplasmic reticulum] + AMP [endoplasmic reticulum] + PPi [endoplasmic reticulum]. Long-Chain-Fatty-Acid- Coenzyme A Ligase (No1), encoded by ACSL4.
- 10,11-dihydro-LTB4-CoA + AMP + PPi → pmet_RE3446R_REV in the endoplasmic reticulum. Long-Chain-Fatty-Acid- Coenzyme A Ligase (reversible) (arm), encoded by ACSL4 or ACSL3 or SLC27A2 or ACSL1 or ACSL5.
- 0.00023148 prot_O60488 [extracellular] + pmet_RE3446R_REV [endoplasmic reticulum] → ATP [endoplasmic reticulum] + CoA [endoplasmic reticulum] + 10,11-dihydro-12-epi-LTB4 [endoplasmic reticulum]. Long-Chain-Fatty-Acid- Coenzyme A Ligase (reversible) (No1), encoded by ACSL4.
- 0.00023148 prot_O95573 [extracellular] + pmet_RE3446R_REV [endoplasmic reticulum] → ATP [endoplasmic reticulum] + CoA [endoplasmic reticulum] + 10,11-dihydro-12-epi-LTB4 [endoplasmic reticulum]. Long-Chain-Fatty-Acid- Coenzyme A Ligase (reversible) (No2), encoded by ACSL3.
- 0.00023148 prot_O14975 [extracellular] + pmet_RE3446R_REV [endoplasmic reticulum] → ATP [endoplasmic reticulum] + CoA [endoplasmic reticulum] + 10,11-dihydro-12-epi-LTB4 [endoplasmic reticulum]. Long-Chain-Fatty-Acid- Coenzyme A Ligase (reversible) (No3), encoded by SLC27A2.
- 0.00023148 prot_P33121 [extracellular] + pmet_RE3446R_REV [endoplasmic reticulum] → ATP [endoplasmic reticulum] + CoA [endoplasmic reticulum] + 10,11-dihydro-12-epi-LTB4 [endoplasmic reticulum]. Long-Chain-Fatty-Acid- Coenzyme A Ligase (reversible) (No4), encoded by ACSL1.
- 0.00023148 prot_Q9ULC5 [extracellular] + pmet_RE3446R_REV [endoplasmic reticulum] → ATP [endoplasmic reticulum] + CoA [endoplasmic reticulum] + 10,11-dihydro-12-epi-LTB4 [endoplasmic reticulum]. Long-Chain-Fatty-Acid- Coenzyme A Ligase (reversible) (No5), encoded by ACSL5.
- 0.0095785 prot_O95573 [extracellular] + pmet_RE3446R [endoplasmic reticulum] → 10,11-dihydro-LTB4-CoA [endoplasmic reticulum] + AMP [endoplasmic reticulum] + PPi [endoplasmic reticulum]. Long-Chain-Fatty-Acid- Coenzyme A Ligase (No2), encoded by ACSL3.
- 0.0095785 prot_O14975 [extracellular] + pmet_RE3446R [endoplasmic reticulum] → 10,11-dihydro-LTB4-CoA [endoplasmic reticulum] + AMP [endoplasmic reticulum] + PPi [endoplasmic reticulum]. Long-Chain-Fatty-Acid- Coenzyme A Ligase (No3), encoded by SLC27A2.
- 0.0095785 prot_P33121 [extracellular] + pmet_RE3446R [endoplasmic reticulum] → 10,11-dihydro-LTB4-CoA [endoplasmic reticulum] + AMP [endoplasmic reticulum] + PPi [endoplasmic reticulum]. Long-Chain-Fatty-Acid- Coenzyme A Ligase (No4), encoded by ACSL1.
- 0.0095785 prot_Q9ULC5 [extracellular] + pmet_RE3446R [endoplasmic reticulum] → 10,11-dihydro-LTB4-CoA [endoplasmic reticulum] + AMP [endoplasmic reticulum] + PPi [endoplasmic reticulum]. Long-Chain-Fatty-Acid- Coenzyme A Ligase (No5), encoded by ACSL5.
- 10,11-dihydro-12-epi-LTB4 + ATP + CoA → pmet_RE3446X in the peroxisome. Long-Chain-Fatty-Acid- Coenzyme A Ligase (arm), encoded by ACSL4 or ACSL3 or SLC27A2 or ACSL1 or ACSL5.
- 0.0095785 prot_O60488 [extracellular] + pmet_RE3446X [peroxisome] → 10,11-dihydro-LTB4-CoA [peroxisome] + AMP [peroxisome] + PPi [peroxisome]. Long-Chain-Fatty-Acid- Coenzyme A Ligase (No1), encoded by ACSL4.
- 10,11-dihydro-LTB4-CoA + AMP + PPi → pmet_RE3446X_REV in the peroxisome. Long-Chain-Fatty-Acid- Coenzyme A Ligase (reversible) (arm), encoded by ACSL4 or ACSL3 or SLC27A2 or ACSL1 or ACSL5.
- 0.00023148 prot_O60488 [extracellular] + pmet_RE3446X_REV [peroxisome] → 10,11-dihydro-12-epi-LTB4 [peroxisome] + ATP [peroxisome] + CoA [peroxisome]. Long-Chain-Fatty-Acid- Coenzyme A Ligase (reversible) (No1), encoded by ACSL4.
- 0.00023148 prot_O95573 [extracellular] + pmet_RE3446X_REV [peroxisome] → 10,11-dihydro-12-epi-LTB4 [peroxisome] + ATP [peroxisome] + CoA [peroxisome]. Long-Chain-Fatty-Acid- Coenzyme A Ligase (reversible) (No2), encoded by ACSL3.
- 0.00023148 prot_O14975 [extracellular] + pmet_RE3446X_REV [peroxisome] → 10,11-dihydro-12-epi-LTB4 [peroxisome] + ATP [peroxisome] + CoA [peroxisome]. Long-Chain-Fatty-Acid- Coenzyme A Ligase (reversible) (No3), encoded by SLC27A2.
- 0.00023148 prot_P33121 [extracellular] + pmet_RE3446X_REV [peroxisome] → 10,11-dihydro-12-epi-LTB4 [peroxisome] + ATP [peroxisome] + CoA [peroxisome]. Long-Chain-Fatty-Acid- Coenzyme A Ligase (reversible) (No4), encoded by ACSL1.
- 0.00023148 prot_Q9ULC5 [extracellular] + pmet_RE3446X_REV [peroxisome] → 10,11-dihydro-12-epi-LTB4 [peroxisome] + ATP [peroxisome] + CoA [peroxisome]. Long-Chain-Fatty-Acid- Coenzyme A Ligase (reversible) (No5), encoded by ACSL5.
- 0.0095785 prot_O95573 [extracellular] + pmet_RE3446X [peroxisome] → 10,11-dihydro-LTB4-CoA [peroxisome] + AMP [peroxisome] + PPi [peroxisome]. Long-Chain-Fatty-Acid- Coenzyme A Ligase (No2), encoded by ACSL3.
- 0.0095785 prot_O14975 [extracellular] + pmet_RE3446X [peroxisome] → 10,11-dihydro-LTB4-CoA [peroxisome] + AMP [peroxisome] + PPi [peroxisome]. Long-Chain-Fatty-Acid- Coenzyme A Ligase (No3), encoded by SLC27A2.
- 0.0095785 prot_P33121 [extracellular] + pmet_RE3446X [peroxisome] → 10,11-dihydro-LTB4-CoA [peroxisome] + AMP [peroxisome] + PPi [peroxisome]. Long-Chain-Fatty-Acid- Coenzyme A Ligase (No4), encoded by ACSL1.
- 0.0095785 prot_Q9ULC5 [extracellular] + pmet_RE3446X [peroxisome] → 10,11-dihydro-LTB4-CoA [peroxisome] + AMP [peroxisome] + PPi [peroxisome]. Long-Chain-Fatty-Acid- Coenzyme A Ligase (No5), encoded by ACSL5.

Genes: DHRS4, CBR1, CBR3, GGT5, GGT1, GGT7, PTGS2, PTGDS, PTGES3, PTGES2, PTGES, ACSL4, ACSL3, ACSL1, ACSL5, SLC27A2, ACAA1, ACOX3, ACOX1, ACOX2